Tetrahydrobiopterin metabolism in Mitsuokella jalaludinii DSM 13811
Subsystem of AGORA2 Mitsuokella jalaludinii DSM 13811, a genome-scale metabolic model of Mitsuokella jalaludinii DSM 13811, version 2.01. It holds 3 reactions and 3 genes.
Reactions are grouped by the subsystem they have in other AGORA2 strains.

reaction | equation | compartment | EC | gene rule | PMID
6, 7-Dihydropteridine Reductase | 6,7-dihydrobiopterin + proton + Nicotinamide adenine dinucleotide - reduced → Nicotinamide adenine dinucleotide + 5,6,7,8-tetrahydrobiopterin | cytoplasm | 1.5.1.34 | g.241944.CDS.1020 | -
GTP Cyclohydrolase I | GTP + Water → 7,8-dihydroneopterin 3-triphosphate(4-) + Formate + proton | cytoplasm | 3.5.4.16 | g.241944.CDS.1986 or g.241944.CDS.1756 | -
NADPH:6, 7-Dihydropteridine Oxidoreductase Ec:1.5.1.34 | 6,7-dihydrobiopterin + proton + Nicotinamide adenine dinucleotide phosphate - reduced → Nicotinamide adenine dinucleotide phosphate + 5,6,7,8-tetrahydrobiopterin | cytoplasm | - | g.241944.CDS.1020 | -

Genes: g.241944.CDS.1020, g.241944.CDS.1986, g.241944.CDS.1756